SRR9219852.asm1 (Gibbons-Lab/2021_microbiome_course_data): Starch and sucrose metabolism
Organism: an organism or community that the file does not name
13 reactions and 13 genes.
The model file names no subsystems; reactions are grouped by the subsystem or pathway that their identifiers have in BiGG, VMH, KEGG or MetaCyc, so a group may be only a fragment of its pathway.

- Cellobiose 6 phosphate C12H21O14P + H2O -> D-Glucose 6-phosphate + D-Glucose + 2 H+ in the cytosol. 6PHBG_2, encoded by k141_47_236 or k141_77_455.
- H2O + Alpha,alpha'-Trehalose 6-phosphate <-> D-Fructose + D-Glucose 6-phosphate in the cytosol. Beta-fructofuranosidase, encoded by k141_76_74.
- H2O + Maltose 6'-phosphate <-> D-Glucose 6-phosphate + D-Glucose in the cytosol. Maltose 6  phosphate glucosidase (EC 3.2.1.122), encoded by k141_76_74 or k141_77_455.
- Cellobiose + H2O <-> 2 D-Glucose in the cytosol. Beta-glucosidase (EC 3.2.1.21, 3.2.1.74), encoded by k141_103_119 or k141_77_254.
- 4 ADPglucose -> 4 ADP + Glycogen 4 units linear glucan + 4 H+ in the cytosol. Glycogen synthase  ADPGlc   4 units, encoded by k141_18_104.
- Glycogen 4 units linear glucan -> Branching glycogen 4 units in the cytosol. 1 4 alpha glucan branching enzyme  glyg4n   bglyg4n, encoded by k141_18_101.
- Branching glycogen 4 units + 4 Phosphate -> 4 D-Glucose 1-phosphate in the cytosol. Glycogen phosphorylase  4 units, encoded by k141_18_105.
- Branching glycogen 4 units -> Glycogen 4 units linear glucan in the cytosol. Glycogen debranching enzyme  bglyg4n   glyg4n, encoded by k141_18_102.
- Glycogen 4 units linear glucan + 4 Phosphate -> 4 D-Glucose 1-phosphate in the cytosol. Glycogen phosphorylase  4 units, encoded by k141_18_105.
- Branching glycogen 4 units + H2O -> Maltotetraose in the cytosol. Isoamylase, encoded by k141_18_102.
- H2O + Maltose -> 2 D-Glucose in the cytosol. Alpha glucosidase (EC 3.2.1.20), encoded by k141_0_8 or k141_82_9.
- Maltose + Phosphate -> H2O + Maltose 6'-phosphate in the cytosol. MNXR86162, encoded by k141_112_38.
- Beta D Glucose 1 phosphate -> D-Glucose 6-phosphate in the cytosol. PGMT_2, encoded by k141_76_41.

Genes: k141_47_236, k141_77_455, k141_103_119, k141_77_254, k141_76_74, k141_18_101, k141_18_105, k141_18_104, k141_18_102, k141_0_8, k141_82_9, k141_112_38, k141_76_41